Cardiolipin Biosynthesis CL(15:0/18:0/20:0/20:0) (SMP0097983, PW099006)

Organism: Drosophila melanogaster
Category: Metabolite Pathway / Metabolic

Summary:
Cardiolipin (CL) is an important component of the inner mitochondrial membrane where it constitutes about 20% of the total lipid composition. It is essential for the optimal function of numerous enzymes that are involved in mitochondrial energy metabolism (Wikipedia). Cardiolipin biosynthesis occurs mainly in the mitochondria, but there also exists an alternative synthesis route for CDP-diacylglycerol that takes place in the endoplasmic reticulum. This second route may supplement this pathway. All membrane-localized enzymes are coloured dark green in the image. First, dihydroxyacetone phosphate (or glycerone phosphate) from glycolysis is used by the cytosolic enzyme glycerol-3-phosphate dehydrogenase [NAD(+)] to synthesize sn-glycerol 3-phosphate. Second, the mitochondrial outer membrane enzyme glycerol-3-phosphate acyltransferase esterifies an acyl-group to the sn-1 position of sn-glycerol 3-phosphate to form 1-acyl-sn-glycerol 3-phosphate (lysophosphatidic acid or LPA). Third, the enzyme 1-acyl-sn-glycerol-3-phosphate acyltransferase converts LPA into phosphatidic acid (PA or 1,2-diacyl-sn-glycerol 3-phosphate) by esterifying an acyl-group to the sn-2 position of the glycerol backbone. PA is then transferred to the inner mitochondrial membrane to continue cardiolipin synthesis. Fourth, magnesium-dependent phosphatidate cytidylyltransferase catalyzes the conversion of PA into CDP-diacylglycerol. Fifth, CDP-diacylglycerol--glycerol-3-phosphate 3-phosphatidyltransferase synthesizes phosphatidylglycerophosphate (PGP). Sixth, phosphatidylglycerophosphatase and protein-tyrosine phosphatase dephosphorylates PGP to form phosphatidylglycerol (PG). Last, cardiolipin synthase catalyzes the synthesis of cardiolipin by transferring a phosphatidyl group from a second CDP-diacylglycerol to PG. It requires a divalent metal cation cofactor.

Reactions and transport:
1. NADH + Dihydroxyacetone phosphate + Hydrogen Ion => NAD + Glycerol 3-phosphate; catalyst: Glycerol-3-phosphate dehydrogenase [NAD(+)], cytoplasmic (Gpdh)
2. Pentadecanoyl-CoA + Glycerol 3-phosphate => Coenzyme A + LPA(15:0/0:0); catalyst: BcDNA.GH07066 (mino)
3. Stearoyl-CoA + LPA(15:0/0:0) => PA(15:0/18:0) + Coenzyme A; catalyst: 1-acyl-sn-glycerol-3-phosphate acyltransferase (Agpat1)
4. Transport: PA(15:0/18:0) [Mitochondrial Outer Membrane] => PA(15:0/18:0) [Mitochondrial Inner Membrane]
5. PA(15:0/18:0) + Cytidine triphosphate => CDP-DG(15:0/18:0) + Pyrophosphate; catalyst: Phosphatidate cytidylyltransferase (CdsA-RA); EC 2.7.7.41
6. CDP-DG(15:0/18:0) + Glycerol 3-phosphate => Cytidine monophosphate + PGP(15:0/18:0); catalyst: CDP-diacylglycerol--glycerol-3-phosphate 3-phosphatidyltransferase (PL D); EC 2.7.8.5
7. Water + PGP(15:0/18:0) => PG(15:0/18:0) + Phosphate; catalyst: Phosphatidylglycerophosphatase and protein-tyrosine phosphatase 1 (PTPMT1)
8. CDP-DG(20:0/20:0) + PG(15:0/18:0) => Cytidine monophosphate + CL(15:0/18:0/20:0/20:0); catalyst: Probable cardiolipin synthase (CMP-forming) (CLS)

Linked pathways:
Glycolysis via Dihydroxyacetone phosphate

Proteins:
Phosphatidate cytidylyltransferase (CdsA-RA, B6IDT4); BcDNA.GH07066 (mino, Q9Y137); 1-acyl-sn-glycerol-3-phosphate acyltransferase (Agpat1, Q9VYJ4); Glycerol-3-phosphate dehydrogenase [NAD(+)], cytoplasmic (Gpdh, Q9VML0); CDP-diacylglycerol--glycerol-3-phosphate 3-phosphatidyltransferase (PL D, Q9VE36); Phosphatidylglycerophosphatase and protein-tyrosine phosphatase 1 (PTPMT1, Q9VCI6); Probable cardiolipin synthase (CMP-forming) (CLS, Q9VBN4)

Metabolites:
CDP-DG(15:0/18:0); CDP-DG(20:0/20:0); CL(15:0/18:0/20:0/20:0); Coenzyme A; Cytidine monophosphate; Cytidine triphosphate; Dihydroxyacetone phosphate; Glycerol 3-phosphate; Hydrogen Ion; LPA(15:0/0:0); NAD; NADH; PA(15:0/18:0); PG(15:0/18:0); PGP(15:0/18:0); Pentadecanoyl-CoA; Phosphate; Pyrophosphate; Stearoyl-CoA; Water

References:
PMID 21676256, PMID 22409430, PMID 21985965, PMID 10731132, PMID 12537568, PMID 12537572